A KEGG organism pathway
Organism: Hymenobacter sp. NBH84
Projected from a reference pathway through KEGG orthologs, so not all of it need apply to this organism.
Only part of this genome's gene assignments is listed here.

[Reactions]
* Glycine => Ammonia. Glycine + Tetrahydrofolate + NAD+ <=> 5,10-Methylenetetrahydrofolate + Ammonia + CO2 + NADH + H+ (R01221, EC 1.4.1.27). Catalysed by dihydrolipoyl dehydrogenase: lpdA (F1C16_11855), lpdA (F1C16_17050), lpdA (F1C16_21015); glycine cleavage system T protein (aminomethyltransferase): gcvT (F1C16_12775).
* Acetate => Acetyl-CoA. ATP + Acetate + CoA <=> AMP + Diphosphate + Acetyl-CoA (R00235, EC 6.2.1.1). Catalysed by acetyl-CoA synthetase: acs (F1C16_06275).
* N-Formylderivatives => Formate. 10-Formyltetrahydrofolate + H2O <=> Formate + Tetrahydrofolate (R00944, EC 3.5.1.10). Catalysed by formyltetrahydrofolate deformylase: purU (F1C16_09900).

Name of this pathway: Glyoxylate and dicarboxylate metabolism - Hymenobacter sp. NBH84
KEGG pathway hyme00630
Class: Metabolism > Carbohydrate metabolism
